# Cardiolipin Biosynthesis CL(18:1(11Z)/17:0/18:1(11Z)/17:0) (SMP0671566)

Organism: Escherichia coli DORA_B_14
Category: Metabolite Pathway / Metabolic
Propagated by homology from SMP0631128

## Summary
Phospholipids are membrane components in E. coli. The major phospholipids of E. coli are phosphatidylethanolamine, phosphatidylglycerol, and cardiolipin. All phospholipids contain sn-glycerol-3-phosphate esterified with fatty acids at the sn-1 and sn-2 positions. The reaction starts from a glycerone phosphate (dihydroxyacetone phosphate) produced in glycolysis. The glycerone phosphate is transformed into an sn-glycerol 3-phosphate (glycerol 3 phosphate) by NADPH-driven glycerol-3-phosphate dehydrogenase. sn-Glycerol 3-phosphate is transformed to a 1-acyl-sn-glycerol 3-phosphate (lysophosphatidic acid). This can be achieved by an sn-glycerol-3-phosphate acyltransferase that interacts either with a long-chain acyl-CoA or with an acyl-[acp]. The 1-acyl-sn-glycerol 3-phosphate is transformed into a 1,2-diacyl-sn-glycerol 3-phosphate (phosphatidic acid) through a 1-acylglycerol-3-phosphate O-acyltransferase. This compound is then converted into a CPD-diacylglycerol through a CTP phosphatidate cytididyltransferase. CPD-diacylglycerol can be transformed either into an L-1-phosphatidylserine or an L-1-phosphatidylglycerol-phosphate through a phosphatidylserine synthase or a phosphatidylglycerophosphate synthase, respectively. The L-1-phosphatidylserine transforms into L-1-phosphatidylethanolamine through a phosphatidylserine decarboxylase. On the other hand, L-1-phosphatidylglycerol-phosphate gets transformed into an L-1-phosphatidyl-glycerol through a phosphatidylglycerophosphatase. These 2 products combine to produce a cardiolipin and an ethanolamine. The L-1 phosphatidyl-glycerol can also interact with cardiolipin synthase resulting in a glycerol and a cardiolipin.

## References
PMID 8041620, PMID 9278503, PMID 16738553, PMID 10074094, PMID 6251087, PMID 6997313, PMID 1557036, PMID 2995358